A KEGG organism pathway
Organism: Exiguobacterium sp. Helios (Prokaryotes > Bacteria > Bacilli > Exiguobacterium)
The steps and any description are KEGG's general ones. This genome's genes are matched to them by orthology.
Only part of this genome's gene assignments is listed here.

[Genes]
- secA (HNY42_13915): preprotein translocase subunit SecA [K03070; EC 7.4.2.8]
- secA (HNY42_14170): preprotein translocase subunit SecA [K03070; EC 7.4.2.8]
- secE (HNY42_01880): preprotein translocase subunit SecE [K03073]
- secG (HNY42_13650): preprotein translocase subunit SecG [K03075]
- secY (HNY42_02055): preprotein translocase subunit SecY [K03076]
- ffh (HNY42_11300): signal recognition particle subunit SRP54 [K03106; EC 3.6.5.4]
- ftsY (HNY42_11310): fused signal recognition particle receptor [K03110]
- tatC (HNY42_15630): sec-independent protein translocase protein TatC [K03118]
- yajC (HNY42_12255): preprotein translocase subunit YajC [K03210]
- yidC (HNY42_01270): YidC/Oxa1 family membrane protein insertase [K03217]
- secD (HNY42_12250): SecD/SecF fusion protein [K12257]

Name of this pathway: Bacterial secretion system - Exiguobacterium sp. Helios
KEGG pathway exh03070
Class: Environmental Information Processing > Membrane transport
